Gut microbiome atlas model msp_0256: Porphyrin and chlorophyll metabolism
Organism: Bacteroides sp. CAG:462 & sp. Marseille-P3684 (metagenomic species pangenome msp_0256)
27 reactions.
The model file names no subsystems; reactions are grouped by the subsystem or pathway that their identifiers have in BiGG, VMH, KEGG or MetaCyc, so a group may be only a fragment of its pathway.

1. 5-Aminolevulinate hydro-lyase(adding 5-aminolevulinate and (rxn00029), EC 4.2.1.24
   2 5-Aminolevulinate → 2 H2O + H+ + Porphobilinogen  (cytosol)

2. Porphobilinogen ammonia-lyase (polymerizing) (rxn00060), EC 2.5.1.61, 4.3.1.8
   H2O + 4 Porphobilinogen → 4 NH3 + Hydroxymethylbilane  (cytosol)

3. Hydroxymethylbilane hydro-lyase(cyclizing) (rxn02264), EC 4.2.1.75
   Hydroxymethylbilane ⇌ H2O + UroporphyrinogenIII  (cytosol)

4. Uroporphyrinogen-III carboxy-lyase (rxn02288), EC 4.1.1.37
   4 H+ + UroporphyrinogenIII ⇌ 4 CO2 + CoproporphyrinogenIII  (cytosol)

5. coproporphyrinogen-III:S-adenosyl-L-methionine (rxn04704), EC 1.3.99.22
   2 S-Adenosyl-L-methionine + CoproporphyrinogenIII ⇌ 2 CO2 + 2 L-Methionine + ProtoporphyrinogenIX + 2 5'-Deoxyadenosine  (cytosol)

6. NADH:cob(III)alamine oxidoreductase (rxn00072), EC 1.16.1.3
   2 H2O + NAD + 2 Vitamin B12r ⇌ NADH + H+ + 2 Aquacobalamin  (cytosol)

7. Protoporphyrin ferro-lyase (rxn00224), EC 4.99.1.1
   Protoporphyrin + Fe2+ → Heme + 2 H+  (cytosol)

8. (S)-4-Amino-5-oxopentanoate 4,5-aminomutase (rxn01629), EC 5.4.3.8
   5-Aminolevulinate ⇌ L-Glutamate1-semialdehyde  (cytosol)

9. L-glutamate-semialdehyde: NADP+ (rxn06591), EC 1.2.1.70
   NADPH + H+ + L-Glutamyl-tRNA-Glu ⇌ NADP + L-Glutamate1-semialdehyde + tRNA-Glu  (cytosol)

10. L-Glutamate:tRNA(Glu) ligase (AMP-forming) (rxn06937), EC 6.1.1.17, 6.1.1.24
   ATP + L-Glutamate + H+ + tRNA-Glu → PPi + AMP + L-Glutamyl-tRNA-Glu  (cytosol)

11. Nicotinate-nucleotide:dimethylbenzimidazole (rxn02897), EC 2.4.2.21
   Nicotinate ribonucleotide + Dimethylbenzimidazole ⇌ H+ + Niacin + alpha-Ribazole 5'-phosphate  (cytosol)

12. alpha-ribazole 5-phosphate phosphatase (rxn03150), EC 3.1.3.73
   H2O + alpha-Ribazole 5'-phosphate → Phosphate + H+ + alpha-Ribazole  (cytosol)

13. Adenosylcobalamin 5'-phosphate synthase (rxn03538), EC 2.7.8.26
   alpha-Ribazole + Adenosylcobinamide-GDP ⇌ GMP + Calomide  (cytosol)

14. cob(I)alamin adenosyltransferase (rxn08194), EC 2.5.1.17
   ATP + Cbl ⇌ Calomide + Triphosphate  (cytosol)

15. ATP:cob(I)yrinic acid-a,c-diamide Cobeta-adenosyltransferase (rxn03535), EC 2.5.1.17
   Triphosphate + Adenosyl cobyrinate diamide → ATP + Cob(I)yrinate diamide  (cytosol)

16. ATP:cobinamide Cobeta-adenosyltransferase (rxn05029), EC 2.5.1.17
   Triphosphate + Adenosyl cobinamide → ATP + Cobinamide  (cytosol)

17. Uroporphyrinogen I carboxy-lyase (rxn03384), EC 4.1.1.37
   4 H+ + UroporphyrinogenI ⇌ 4 CO2 + CoproporphyrinogenI  (cytosol)

18. precorrin-8X methylmutase (rxn04052), EC 5.4.1.2
   Cobalt-precorrin 8 ⇌ Cobyrinate  (cytosol)

19. L-threonine-O-3-phosphate carboxy-lyase (rxn04385), EC 4.1.1.81
   H+ + L-Threonine phosphate → CO2 + (R)-1-Aminopropan-2-yl phosphate  (cytosol)

20. adenosylcobyric acid:(R)-1-aminopropan-2-yl phosphate ligase (rxn04384), EC 6.3.1.10
   ATP + (R)-1-Aminopropan-2-yl phosphate + Adenosylcobyric acid ⇌ ADP + Phosphate + 2 H+ + Adenosyl cobinamide phosphate  (cytosol)

21. Adenosyl cobinamide kinase (rxn03536), EC 2.7.1.156
   ADP + H+ + Adenosyl cobinamide phosphate → ATP + Adenosyl cobinamide  (cytosol)

22. adenosylcobyric acid:(R)-1-aminopropan-2-ol ligase (ADP-forming) (rxn05054), EC 6.3.1.10
   ADP + Phosphate + H+ + Adenosyl cobinamide → ATP + 1-Aminopropan-2-ol + Adenosylcobyric acid  (cytosol)

23. Adenosyl cobinamide phosphate guanyltransferase (rxn03537), EC 2.7.7.62
   GTP + H+ + Adenosyl cobinamide phosphate ⇌ PPi + Adenosylcobinamide-GDP  (cytosol)

24. rxn04413, EC 2.7.1.156
   GDP + H+ + Adenosyl cobinamide phosphate → GTP + Adenosyl cobinamide  (cytosol)

25. S-Adenosyl-L-methionine:1-precorrin-6Y C5,15-methyltransferase (rxn03491), EC 2.1.1.132
   2 S-Adenosyl-L-methionine + Precorrin 6B ⇌ CO2 + 2 S-Adenosyl-homocysteine + 2 H+ + Precorrin 8  (cytosol)

26. rxn07588, EC 2.1.1.-, 2.1.1.132
   S-Adenosyl-homocysteine + H+ + Cobalt-precorrin 7 → S-Adenosyl-L-methionine + Cobalt-precorrin 6B  (cytosol)

27. Precorrin 8X 11,12-methylmutase (rxn03512), EC 5.4.1.2
   H+ + Precorrin 8 ⇌ Hydrogenobyrinate  (cytosol)